674529.0 (lanl/friendlyNets): Pantothenate and CoA biosynthesis
Organism: Bacteroides faecis
14 reactions and 7 genes.
The model file names no subsystems; reactions are grouped by the subsystem or pathway that their identifiers have in BiGG, VMH, KEGG or MetaCyc, so a group may be only a fragment of its pathway.

- 2,3-Dihydroxy-isovalerate → 3-Methyl-2-oxobutanoate + H2O in the cytosol. 2,3-Dihydroxy-3-methylbutanoate hydro-lyase (EC 4.2.1.9), encoded by ilvD [WP_010539306.1].
- H2O + 3-Methyl-2-oxobutanoate + 5-10-Methylenetetrahydrofolate ⇌ Tetrahydrofolate + 2-Dehydropantoate in the cytosol. 5,10-Methylenetetrahydrofolate:3-methyl-2-oxobutanoate hydroxymethyltransferase (EC 2.1.2.11), encoded by panB [WP_010538201.1].
- Pantoate + NADP ⇌ 2-Dehydropantoate + NADPH + H+ in the cytosol. (R)-Pantoate:NADP+ 2-oxidoreductase (EC 1.1.1.169), encoded by WP_109115548.1.
- PAN + ATP → ADP + H+ + 4-phosphopantothenate in the cytosol. ATP:pantothenate 4'-phosphotransferase (EC 2.7.1.33), encoded by WP_109116213.1.
- CTP + L-Cysteine + 4-phosphopantothenate → (R)-4'-Phosphopantothenoyl-L-cysteine + PPi + CMP + 2 H+ in the cytosol. (R)-4'-Phosphopantothenate:L-cysteine ligase (EC 6.3.2.5), encoded by WP_109116099.1.
- H+ + (R)-4'-Phosphopantothenoyl-L-cysteine → CO2 + Phosphopantetheine in the cytosol. N-[(R)-4'-Phosphopantothenoyl]-L-cysteine carboxy-lyase (EC 4.1.1.36), encoded by WP_109116099.1.
- Phosphopantetheine + ATP → PPi + Dephospho-CoA in the cytosol. ATP:pantetheine-4'-phosphate adenylyltransferase (EC 2.7.7.3), encoded by coaD [WP_010535819.1].
- Dephospho-CoA + ATP → ADP + CoA + H+ in the cytosol. ATP:dephospho-CoA 3'-phosphotransferase (EC 2.7.1.24), encoded by coaE [WP_010537241.1].
- ATP + L-Cysteine + 4-phosphopantothenate → PPi + AMP + 2 H+ + (R)-4'-Phosphopantothenoyl-L-cysteine in the cytosol. (R)-4'-Phosphopantothenate:L-cysteine ligase (EC 6.3.2.5, 6.3.2.51), encoded by WP_109116099.1.
- N-Pantothenoylcysteine + ATP → ADP + H+ + (R)-4'-Phosphopantothenoyl-L-cysteine in the cytosol. ATP:pantothenate 4'-phosphotransferase (EC 2.7.1.33), encoded by WP_109116213.1.
- Pantetheine + ATP → ADP + H+ + Phosphopantetheine in the cytosol. ATP:pantothenate 4'-phosphotransferase (EC 2.7.1.33, 2.7.1.34), encoded by WP_109116213.1.
- CoA + apo-ACP → Adenosine 3-5-bisphosphate + ACP in the cytosol. CoA:apo-[acyl-carrier-protein] pantetheinephosphotransferase (EC 2.7.8.-, 2.7.8.7), no gene assigned.
- ATP + Pantoate → ADP + H+ + (2R)-2-hydroxy-3,3-dimethyl-4-(phosphonatooxy)butanoate in the cytosol. ATP:(R)-pantoate 4-phosphotransferase (EC 2.7.1.169), no gene assigned.
- (2R)-2-hydroxy-3,3-dimethyl-4-(phosphonatooxy)butanoate + ATP + beta-Alanine → PPi + AMP + 2 H+ + 4-phosphopantothenate in the cytosol. (R)-4-phosphopantoate:beta-alanine ligase (AMP-forming) (EC 6.3.2.36), no gene assigned.